Pathway: Nitrogen cycle - Leucobacter viscericola
KEGG pathway lvi01310
Organism: Leucobacter viscericola (Prokaryotes > Bacteria > Actinomycetota > Leucobacter)
Projected from a reference pathway through KEGG orthologs, so not all of it need apply to this organism.
Class: Pathway map

This map is essentially the same as map00910 Nitrogen metabolism, but an emphasis here is how chemical compounds are transformed as a biogeochemical cycle and how different microorganisms are involved in specific transformation processes represented by KEGG module M numbers. They include: nitrogen fixation of converting atmospheric nitrogen to ammonia by diazotrophs, such as Rhizobium and Klebsiella, nitrification or oxidation of ammonia to nitrite and nitrate by denitrifying bacteria, such as Nitrosospira, denitrification or reduction of nitrate ultimately to molecular nitrogen by denitrifying bacteria, such as Pseudomonas, dissimilatory nitrate reduction from nitrate to ammonia by many bacteria including Enterobacteria, and annamox or anaerobic ammonium oxidation for conversion of nitrite and ammonium ion directly to molecular nitrogen by certain Planctomycetota. In the nitrogen cycle, eukaryotes are involved only in the energy-consuming assimilatory nitrate reduction. More details of organism groups responsible for each transformation step can be viewed from Taxonomy mapping.

Denitrification, nitrate => nitrogen (module M00529, partly present)
1. Nitrate => Nitrite. Nitrite + Acceptor + H2O <=> Nitrate + Reduced acceptor (R00798, EC 1.7.99.-). Catalysed by nitrate reductase / nitrite oxidoreductase, alpha subunit: G7068_04260; nitrate reductase / nitrite oxidoreductase, beta subunit: narH (G7068_04255); nitrate reductase gamma subunit: narI (G7068_04245).
2. Nitrite => Nitric oxide. Nitric oxide + H2O + Ferricytochrome c <=> Nitrite + Ferrocytochrome c + H+ (R00783, EC 1.7.2.1). Catalysed by nitrite reductase (NO-forming): G7068_04230. Alternatively: Nitric oxide + H2O + Oxidized azurin <=> Nitrite + Reduced azurin + H+ (R00785, EC 1.7.2.1). Catalysed by nitrite reductase (NO-forming): G7068_04230.
3. Nitric oxide => Nitrous oxide. Reaction R00294. No gene is listed for this step.
4. Nitrous oxide => Nitrogen. Reaction R02804. No gene is listed for this step.

Further reactions
  Nitrate => Nitrite. Nitrate + Hydroquinone <=> Nitrite + Quinone + H2O (R09497, EC 1.7.5.1). Catalysed by nitrate reductase / nitrite oxidoreductase, alpha subunit: G7068_04260; nitrate reductase / nitrite oxidoreductase, beta subunit: narH; nitrate reductase gamma subunit: narI.
